One subsystem of new_model_add_3 (marichards/methanococcus), a genome-scale metabolic model of an organism or community that the file does not name: 3 reactions and 3 genes.
The model file names no subsystems; reactions are grouped by the subsystem or pathway that their identifiers have in BiGG, VMH, KEGG or MetaCyc, so a group may be only a fragment of its pathway.

reaction | equation | compartment | EC | gene rule | PMID
Undecaprenyl-diphosphate phosphohydrolase | H2O + Bactoprenyl_diphosphate => H + Phosphate + Undecaprenylphosphate | cytosol | 3.6.1.27 | fig|267377.1.peg.1144 | -
UDPMurAc(oyl-L-Ala-D-gamma-Glu-L-Lys-D-Ala-D-Ala):undecaprenyl- | Undecaprenylphosphate + UDP-N-acetylmuramoyl-L-alanyl-D-glutamyl-6-carboxy-L-lysyl-D-alanyl-_D-alanine => UMP + Undecaprenyl-diphospho-N-acetylmuramoyl-L-alanyl-D-glutamyl-meso-2-6-diaminopimeloyl-D-alanyl-D-alanine | cytosol | 2.7.8.13 | fig|267377.1.peg.1423 | -
UDP-N-acetylglucosamine-N-acetylmuramyl-(pentapeptide)pyrophosphoryl-undecaprenol N-acetylglucosamine transferase | UDP-N-acetylglucosamine + Undecaprenyl-diphospho-N-acetylmuramoyl-L-alanyl-D-glutamyl-meso-2-6-diaminopimeloyl-D-alanyl-D-alanine => UDP + Undecaprenyl-diphospho-N-acetylmuramoyl-N-acetylglucosamine-L-ala-D-glu-meso-2-6-diaminopimeloyl-D-ala-D-ala | cytosol | 2.4.1.227 | fig|267377.1.peg.403 | -

Genes: fig|267377.1.peg.1144, fig|267377.1.peg.403, fig|267377.1.peg.1423

Subsystem: Peptidoglycan biosynthesis